Lactobacillus kunkeei strain LAfl (Tjmoutinho/Lactobacillus): Ubiquinone and other terpenoid-quinone biosynthesis
Organism: Apilactobacillus kunkeei
7 reactions and 3 genes.
The model file names no subsystems; reactions are grouped by the subsystem or pathway that their identifiers have in BiGG, VMH, KEGG or MetaCyc, so a group may be only a fragment of its pathway.

- 2-Oxoglutarate + L-Tyrosine <-> L-Glutamate + p-hydroxyphenylpyruvate in the cytosol. L-Tyrosine:2-oxoglutarate aminotransferase (EC 2.6.1.1, 2.6.1.5, 2.6.1.57), encoded by 148814_._19_._peg_._1146 or 148814_._19_._peg_._1157 or 148814_._19_._peg_._27.
- S-Adenosyl-L-methionine + 2-Octaprenyl-6-hydroxyphenol -> S-Adenosyl-homocysteine + H+ + 2-Octaprenyl-6-methoxyphenol in the cytosol. S-adenosyl-L-methionine:3-(all-trans-octaprenyl)benzene-1,2-diol 2-O-methyltransferase (EC 2.1.1.222), no gene assigned.
- 4-Hydroxybenzoate + Farnesylfarnesylgeraniol -> PPi + H+ + 3-Octaprenyl-4-hydroxybenzoate in the cytosol. all-trans-octaprenyl-diphosphate:4-hydroxybenzoate 3-octaprenyltransferase (EC 2.5.1.-, 2.5.1.39), no gene assigned.
- H+ + 3-Octaprenyl-4-hydroxybenzoate -> CO2 + 2-Octaprenylphenol in the cytosol. 3-octaprenyl-4-hydroxybenzoate carboxy-lyase (EC 4.1.1.-), no gene assigned.
- S-Adenosyl-L-methionine + 2-Octaprenyl-6-methoxy-1,4-benzoquinone -> S-Adenosyl-homocysteine + H+ + 2-Octaprenyl-3-methyl-6-methoxy-1,4-benzoquinone in the cytosol. rxn03397_c (EC 2.1.1.201), no gene assigned.
- NADPH + O2 + H+ + 2-Octaprenyl-3-methyl-6-methoxy-1,4-benzoquinone -> H2O + NADP + 2-Octaprenyl-3-methyl-5-hydroxy-6-methoxy-1,4-benzoquinone in the cytosol. 2-Octaprenyl-3-methyl-6-methoxy-1,4-benzoquinone ,NADPH2:oxygen oxidoreductase (EC 1.14.13.-), no gene assigned.
- S-Adenosyl-L-methionine + 2-Octaprenyl-3-methyl-5-hydroxy-6-methoxy-1,4-benzoquinone -> S-Adenosyl-homocysteine + H+ + Ubiquinone-8 in the cytosol. 3-demethylubiquinone-9 3-o-methyltransferase (EC 2.1.1.64), no gene assigned.

Genes: 148814_._19_._peg_._1146, 148814_._19_._peg_._1157, 148814_._19_._peg_._27